One subsystem of Path2Models BMID000000140912, a genome-scale metabolic model of Dictyoglomus thermophilum (strain ATCC 35947 / DSM 3960 / H-6-12): 19 reactions and 23 genes.
The model assigns no subsystems; reactions are grouped by the KEGG pathway of their KEGG reaction, so a group may be only a fragment of its pathway. Arrows are two-way because the pipeline did not curate directions.

reaction | equation | compartment | EC | gene rule | PMID
L-Glutamate:ammonia ligase (ADP-forming) | H(+) + L-glutamine zwitterion + ADP + phosphate <=> NH4(+) + ATP + L-glutamate | intracellular | 6.3.1.2 | DICTH_0173 or DICTH_1907 or MetaCyc_GHF9_171_MONOMER or MetaCyc_GHF9_1889_MONOMER | -
L-glutamate:ferredoxin oxidoreductase (transaminating) | 2 H(+) + 2 reduced ferredoxin + 2-oxoglutarate + L-glutamine zwitterion <=> 2 oxidized ferredoxin + 2 L-glutamate | intracellular | 1.4.7.1 | MetaCyc_GHF9_34_MONOMER or MetaCyc_GHF9_165_MONOMER or MetaCyc_GHF9_169_MONOMER | -
glycine synthase | glycine + (6S)-5,6,7,8-tetrahydrofolate + NAD(+) <=> NADH(2-) + CO(2) + NH4(+) + (6R)-5,10-methylenetetrahydrofolate | intracellular | 1.4.4.2, 1.8.1.4, 2.1.2.10 | DICTH_1406 or DICTH_1405 or MetaCyc_GHF9_1392_MONOMER | -
Formate:NAD+ oxidoreductase | formate + NAD(+) <=> NADH(2-) + CO(2) | intracellular | 1.2.1.2 | DICTH_1781 | -
D-Glycerate:NAD+ 2-oxidoreductase | H(+) + NADH(2-) + 3-hydroxypyruvate <=> D-glycerate + NAD(+) | intracellular | 1.1.1.26, 1.1.1.29, 1.1.1.79, 1.1.1.81 | DICTH_0141 | -
D-Glycerate:NADP+ 2-oxidoreductase | H(+) + 3-hydroxypyruvate + NADPH <=> D-glycerate + NADP(+) | intracellular | 1.1.1.79, 1.1.1.81, 1.1.1.92 | DICTH_0141 or MetaCyc_GHF9_139_MONOMER | -
(S)-malate:NAD+ oxidoreductase | H(+) + NADH(2-) + oxaloacetate <=> NAD(+) + (S)-malate | intracellular | 1.1.1.299, 1.1.1.37, 1.1.1.38 | MetaCyc_GHF9_537_MONOMER | -
(S)-Malate:CoA ligase (ADP-forming) | CoA + ATP + (S)-malate <=> (S)-malyl-CoA + ADP + phosphate | intracellular | 6.2.1.9 | - | -
(3S)-3-carboxy-3-hydroxypropanoyl-CoA glyoxylate-lyase (acetyl-CoA-forming) | acetyl-CoA(4-) + glyoxylate <=> (S)-malyl-CoA | intracellular | 4.1.3.24 | - | -
Glycolate:NAD+ oxidoreductase | H(+) + NADH(2-) + glyoxylate <=> glycolate + NAD(+) | intracellular | 1.1.1.26, 1.1.1.29, 1.1.1.79 | MetaCyc_GHF9_1906_MONOMER | -
2-Phosphoglycolate phosphohydrolase | H2O + 2-phosphonatoglycolate(3-) <=> glycolate + phosphate | intracellular | 3.1.3.18 | DICTH_1942 or MetaCyc_GHF9_1492_MONOMER | -
5,10-Methylenetetrahydrofolate:glycine hydroxymethyltransferase | (6R)-5,10-methylenetetrahydrofolate + H2O + glycine <=> L-serine + (6S)-5,6,7,8-tetrahydrofolate | intracellular | 2.1.2.1 | DICTH_0652 or DICTH_1405 or MetaCyc_GHF9_646_MONOMER | -
L-Serine:glyoxylate aminotransferase | L-serine + glyoxylate <=> glycine + 3-hydroxypyruvate | intracellular | 2.6.1.45 | DICTH_0652 or MetaCyc_GHF9_1726_MONOMER | -
10-Formyltetrahydrofolate amidohydrolase | H2O + 10-formyltetrahydrofolate(2-) <=> H(+) + formate + (6S)-5,6,7,8-tetrahydrofolate | intracellular | 3.5.1.10 | - | -
N-Formyl-L-kynurenine amidohydrolase | H(+) + L-kynurenine zwitterion + formate <=> N-formyl-L-kynurenine zwitterion + H2O | intracellular | 3.5.1.9 | DICTH_0776 | -
4-hydroxy-2-oxoglutarate glyoxylate-lyase (pyruvate-forming) | pyruvate + glyoxylate <=> 4-hydroxy-2-oxoglutarate(2-) | intracellular | 4.1.1.3, 4.1.2.14, 4.1.3.16 | DICTH_0483 | -
hydrogen-peroxide:hydrogen-peroxide oxidoreductase | 2 H2O + dioxygen <=> 2 hydrogen peroxide | intracellular | 1.11.1.21, 1.11.1.6 | - | -
citrate hydro-lyase (cis-aconitate-forming) | H2O + cis-aconitate(3-) <=> citrate | intracellular | 4.2.1.3, 4.2.1.4 | MetaCyc_GHF9_1506_MONOMER | -
acetyl-CoA:oxaloacetate C-acetyltransferase (thioester-hydrolysing) | H2O + acetyl-CoA(4-) + oxaloacetate <=> H(+) + CoA + citrate | intracellular | 2.3.3.1, 2.3.3.3, 4.1.3.7 | - | -

Genes: DICTH_0173, DICTH_1907, MetaCyc_GHF9_171_MONOMER, MetaCyc_GHF9_1889_MONOMER, DICTH_0652, DICTH_1405, MetaCyc_GHF9_646_MONOMER, DICTH_0141, MetaCyc_GHF9_139_MONOMER, DICTH_0776, DICTH_0483, DICTH_1781, DICTH_1942, MetaCyc_GHF9_1492_MONOMER, DICTH_1406, MetaCyc_GHF9_1392_MONOMER, MetaCyc_GHF9_1726_MONOMER, MetaCyc_GHF9_34_MONOMER, MetaCyc_GHF9_165_MONOMER, MetaCyc_GHF9_169_MONOMER, MetaCyc_GHF9_537_MONOMER, MetaCyc_GHF9_1506_MONOMER, MetaCyc_GHF9_1906_MONOMER

Subsystem: Glyoxylate and dicarboxylate metabolism